One subsystem of Lactobacillus paracasei subsp. paracasei Lpp7 (Tjmoutinho/Lactobacillus), a genome-scale metabolic model of Lacticaseibacillus paracasei subsp. paracasei Lpp7: 10 reactions and 14 genes.
The model file names no subsystems; reactions are grouped by the subsystem or pathway that their identifiers have in BiGG, VMH, KEGG or MetaCyc, so a group may be only a fragment of its pathway.

1. acetyl-CoA:L-serine O-acetyltransferase, EC 2.3.1.30
   Acetyl-CoA + L-Serine => CoA + O-Acetyl-L-serine  (cytosol)
   Genes: 1256200_._3_._peg_._2265

2. O3-acetyl-L-serine:hydrogen-sulfide 2-amino-2-carboxyethyltransferase, EC 2.5.1.47, 2.5.1.65
   H2S + O-Acetyl-L-serine => Acetate + L-Cysteine  (cytosol)
   Genes: 1256200_._3_._peg_._1188

3. L-Cysteine hydrogen-sulfide-lyase (deaminating; pyruvate-forming), EC 4.1.99.1, 4.4.1.1, 4.4.1.28
   H2O + L-Cysteine => NH3 + Pyruvate + H+ + H2S  (cytosol)
   Genes: (1256200_._3_._peg_._2266 or 1256200_._3_._peg_._2433) or 1256200_._3_._peg_._1269

4. Methylthioadenosine methylthioribohydrolase, EC 3.2.2.16, 3.2.2.9
   H2O + 5-Methylthioadenosine <=> Adenine + 5-Methylthio-D-ribose  (cytosol)
   Genes: 1256200_._3_._peg_._2038 and 1256200_._3_._peg_._2038

5. S-Adenosyl-L-homocysteine homocysteinylribohydrolase, EC 3.2.2.9
   H2O + S-Adenosyl-homocysteine <=> Adenine + S-Ribosylhomocysteine  (cytosol)
   Genes: 1256200_._3_._peg_._2038 and 1256200_._3_._peg_._2038

6. 3-Mercaptolactate:NAD+ oxidoreductase, EC 1.1.1.27
   NAD + 3-Mercaptolactate <=> NADH + H+ + Mercaptopyruvate  (cytosol)
   Genes: 1256200_._3_._peg_._1397 or 1256200_._3_._peg_._773 or 1256200_._3_._peg_._826 or 1256200_._3_._peg_._873

7. S-Adenosyl-L-homocysteine hydrolase, EC 3.3.1.1
   H2O + S-Adenosyl-homocysteine <=> Homocysteine + Adenosine  (cytosol)
   Genes: 1256200_._3_._peg_._1933

8. 5-Methyltetrahydropteroyltri-L-glutamate:L-homocysteine S-methyltransferase, EC 2.1.1.14
   Homocysteine + 5-Methyltetrahydropteroyltri-L-glutamate <=> L-Methionine + Tetrahydropteroyltri-L-glutamate  (cytosol)
   Genes: 1256200_._3_._peg_._1256

9. ATP:L-methionine S-adenosyltransferase, EC 2.5.1.6
   H2O + ATP + L-Methionine => Phosphate + PPi + S-Adenosyl-L-methionine + H+  (cytosol)
   Genes: 1256200_._3_._peg_._2280

10. Succinyl-CoA:L-homoserine O-succinyltransferase, EC 2.3.1.46
   Succinyl-CoA + L-Homoserine => CoA + O-Succinyl-L-homoserine  (cytosol)
   Genes: 1256200_._3_._peg_._1189

Genes: 1256200_._3_._peg_._2265, 1256200_._3_._peg_._2038, 1256200_._3_._peg_._1188, 1256200_._3_._peg_._1256, 1256200_._3_._peg_._2266, 1256200_._3_._peg_._2433, 1256200_._3_._peg_._1269, 1256200_._3_._peg_._2280, 1256200_._3_._peg_._1397, 1256200_._3_._peg_._773, 1256200_._3_._peg_._826, 1256200_._3_._peg_._873, 1256200_._3_._peg_._1933, 1256200_._3_._peg_._1189

Subsystem: Cysteine and methionine metabolism